A KEGG organism pathway
Organism: Streptomyces harbinensis (Prokaryotes > Bacteria > Actinomycetota > Streptomyces)
Derived from the reference map by orthology, which does not show that the pathway is active here.
Only part of this genome's gene assignments is listed here. (part 1 of 3)

Reaction sequence 1
1) Pyruvate <=> (S)-2-Acetolactate. (S)-2-Acetolactate + CO2 <=> 2 Pyruvate (R00226, EC 2.2.1.6). Catalysed by acetolactate synthase I/II/III large subunit: HUT13_21575; acetolactate synthase I/III small subunit: ilvN (HUT13_21580).
2) (S)-2-Acetolactate <=> 3-Hydroxy-3-methyl-2-oxobutanoic acid (R05071, EC 1.1.1.86). Catalysed by ketol-acid reductoisomerase: ilvC (HUT13_21585).
3) 3-Hydroxy-3-methyl-2-oxobutanoic acid <=> (R)-2,3-Dihydroxy-3-methylbutanoate. (R)-2,3-Dihydroxy-3-methylbutanoate + NADP+ <=> 3-Hydroxy-3-methyl-2-oxobutanoic acid + NADPH + H+ (R04440, EC 1.1.1.86). Catalysed by ketol-acid reductoisomerase: ilvC.
* Alternative to steps 2-3: (S)-2-Acetolactate => (R)-2,3-Dihydroxy-3-methylbutanoate. (R)-2,3-Dihydroxy-3-methylbutanoate + NADP+ <=> (S)-2-Acetolactate + NADPH + H+ (R04439, EC 1.1.1.86). Catalysed by ketol-acid reductoisomerase: ilvC.
4) (R)-2,3-Dihydroxy-3-methylbutanoate <=> 3-Methyl-2-oxobutanoic acid. (R)-2,3-Dihydroxy-3-methylbutanoate <=> 3-Methyl-2-oxobutanoic acid + H2O (R04441, EC 4.2.1.9). Catalysed by dihydroxy-acid dehydratase: ilvD (HUT13_10200).
5) 3-Methyl-2-oxobutanoic acid <=> L-Valine. L-Valine + 2-Oxoglutarate <=> 3-Methyl-2-oxobutanoic acid + L-Glutamate (R01214, EC 2.6.1.42). Catalysed by branched-chain amino acid aminotransferase: HUT13_02655, HUT13_21640.
6) New starting compound: 2-Oxobutanoate <=> (S)-2-Aceto-2-hydroxybutanoate. Pyruvate + 2-Oxobutanoate <=> (S)-2-Aceto-2-hydroxybutanoate + CO2 (R08648, EC 2.2.1.6). Catalysed by acetolactate synthase I/II/III large subunit: HUT13_21575; acetolactate synthase I/III small subunit: ilvN.
7) (S)-2-Aceto-2-hydroxybutanoate <=> (R)-3-Hydroxy-3-methyl-2-oxopentanoate (R05069, EC 1.1.1.86). Catalysed by ketol-acid reductoisomerase: ilvC.
8) (R)-3-Hydroxy-3-methyl-2-oxopentanoate <=> (R)-2,3-Dihydroxy-3-methylpentanoate. (R)-2,3-Dihydroxy-3-methylpentanoate + NADP+ <=> (R)-3-Hydroxy-3-methyl-2-oxopentanoate + NADPH + H+ (R05068, EC 1.1.1.86). Catalysed by ketol-acid reductoisomerase: ilvC.
9) (R)-2,3-Dihydroxy-3-methylpentanoate <=> (S)-3-Methyl-2-oxopentanoic acid. (R)-2,3-Dihydroxy-3-methylpentanoate <=> (S)-3-Methyl-2-oxopentanoic acid + H2O (R05070, EC 4.2.1.9). Catalysed by dihydroxy-acid dehydratase: ilvD.
10) (S)-3-Methyl-2-oxopentanoic acid <=> L-Isoleucine. L-Isoleucine + 2-Oxoglutarate <=> (S)-3-Methyl-2-oxopentanoic acid + L-Glutamate (R02199, EC 2.6.1.42). Catalysed by branched-chain amino acid aminotransferase: HUT13_02655, HUT13_21640.

Reaction sequence 2
1) 5-Phospho-alpha-D-ribose 1-diphosphate <=> 1-(5-Phospho-D-ribosyl)-ATP. 1-(5-Phospho-D-ribosyl)-ATP + Diphosphate <=> ATP + 5-Phospho-alpha-D-ribose 1-diphosphate (R01071, EC 2.4.2.17). Catalysed by ATP phosphoribosyltransferase: HUT13_02260.
2) 1-(5-Phospho-D-ribosyl)-ATP <=> Phosphoribosyl-AMP. 1-(5-Phospho-D-ribosyl)-ATP + H2O <=> Phosphoribosyl-AMP + Diphosphate (R04035, EC 3.6.1.31). Catalysed by phosphoribosyl-ATP pyrophosphohydrolase: HUT13_02265.
3) Phosphoribosyl-AMP <=> 5-(5-Phospho-D-ribosylaminoformimino)-1-(5-phosphoribosyl)-imidazole-4-carboxamide. Phosphoribosyl-AMP + H2O <=> 5-(5-Phospho-D-ribosylaminoformimino)-1-(5-phosphoribosyl)-imidazole-4-carboxamide (R04037, EC 3.5.4.19). Catalysed by phosphoribosyl-AMP cyclohydrolase: hisI (HUT13_05475).
4) 5-(5-Phospho-D-ribosylaminoformimino)-1-(5-phosphoribosyl)-imidazole-4-carboxamide <=> N-(5'-Phospho-D-1'-ribulosylformimino)-5-amino-1-(5''-phospho-D-ribosyl)-4-imidazolecarboxamide (R04640, EC 5.3.1.16). Catalysed by phosphoribosyl isomerase A: priA (HUT13_05670).
5) N-(5'-Phospho-D-1'-ribulosylformimino)-5-amino-1-(5''-phospho-D-ribosyl)-4-imidazolecarboxamide <=> D-erythro-1-(Imidazol-4-yl)glycerol 3-phosphate. N-(5'-Phospho-D-1'-ribulosylformimino)-5-amino-1-(5''-phospho-D-ribosyl)-4-imidazolecarboxamide + L-Glutamine <=> D-erythro-1-(Imidazol-4-yl)glycerol 3-phosphate + 1-(5'-Phosphoribosyl)-5-amino-4-imidazolecarboxamide + L-Glutamate (R04558, EC 4.3.2.10). Catalysed by imidazole glycerol-phosphate synthase subunit HisF: hisF (HUT13_05660); imidazole glycerol-phosphate synthase subunit HisH: hisH (HUT13_05675).
6) D-erythro-1-(Imidazol-4-yl)glycerol 3-phosphate <=> 3-(Imidazol-4-yl)-2-oxopropyl phosphate. D-erythro-1-(Imidazol-4-yl)glycerol 3-phosphate <=> 3-(Imidazol-4-yl)-2-oxopropyl phosphate + H2O (R03457, EC 4.2.1.19). Catalysed by imidazoleglycerol-phosphate dehydratase: hisB (HUT13_05685).
7) 3-(Imidazol-4-yl)-2-oxopropyl phosphate <=> L-Histidinol phosphate. L-Histidinol phosphate + 2-Oxoglutarate <=> 3-(Imidazol-4-yl)-2-oxopropyl phosphate + L-Glutamate (R03243, EC 2.6.1.9). Catalysed by histidinol-phosphate aminotransferase: HUT13_05690, HUT13_10740, hisC (HUT13_13680).
8) L-Histidinol phosphate <=> L-Histidinol. L-Histidinol phosphate + H2O <=> L-Histidinol + Orthophosphate (R03013, EC 3.1.3.15). Catalysed by histidinol-phosphatase: hisN (HUT13_04990), hisN (HUT13_18940).
9) L-Histidinol <=> L-Histidinal. L-Histidinol + NAD+ <=> L-Histidinal + NADH + H+ (R03012, EC 1.1.1.23). Catalysed by histidinol dehydrogenase: hisD (HUT13_05695).
10) L-Histidinal <=> L-Histidine. L-Histidinal + H2O + NAD+ <=> L-Histidine + NADH + H+ (R01163, EC 1.1.1.23). Catalysed by histidinol dehydrogenase: hisD.

Reaction sequence 3
1) D-Glyceraldehyde 3-phosphate + Pyruvate <=> 1-Deoxy-D-xylulose 5-phosphate. Pyruvate + D-Glyceraldehyde 3-phosphate <=> 1-Deoxy-D-xylulose 5-phosphate + CO2 (R05636, EC 2.2.1.7). Catalysed by 1-deoxy-D-xylulose-5-phosphate synthase: HUT13_00380, HUT13_23275.
2) 1-Deoxy-D-xylulose 5-phosphate <=> 2-C-Methyl-D-erythritol 4-phosphate. 2-C-Methyl-D-erythritol 4-phosphate + NADP+ <=> 1-Deoxy-D-xylulose 5-phosphate + NADPH + H+ (R05688, EC 1.1.1.267). Catalysed by 1-deoxy-D-xylulose-5-phosphate reductoisomerase: HUT13_22315.
3) 2-C-Methyl-D-erythritol 4-phosphate <=> 4-(Cytidine 5'-diphospho)-2-C-methyl-D-erythritol. 2-C-Methyl-D-erythritol 4-phosphate + CTP <=> 4-(Cytidine 5'-diphospho)-2-C-methyl-D-erythritol + Diphosphate (R05633, EC 2.7.7.60). Catalysed by 2-C-methyl-D-erythritol 4-phosphate cytidylyltransferase: HUT13_16160.
4) 4-(Cytidine 5'-diphospho)-2-C-methyl-D-erythritol <=> 2-Phospho-4-(cytidine 5'-diphospho)-2-C-methyl-D-erythritol. 4-(Cytidine 5'-diphospho)-2-C-methyl-D-erythritol + ATP <=> 2-Phospho-4-(cytidine 5'-diphospho)-2-C-methyl-D-erythritol + ADP (R05634, EC 2.7.1.148). Catalysed by 4-diphosphocytidyl-2-C-methyl-D-erythritol kinase: HUT13_08520.
5) 2-Phospho-4-(cytidine 5'-diphospho)-2-C-methyl-D-erythritol <=> 2-C-Methyl-D-erythritol 2,4-cyclodiphosphate. 2-Phospho-4-(cytidine 5'-diphospho)-2-C-methyl-D-erythritol <=> 2-C-Methyl-D-erythritol 2,4-cyclodiphosphate + CMP (R05637, EC 4.6.1.12). Catalysed by 2-C-methyl-D-erythritol 2,4-cyclodiphosphate synthase: HUT13_16165.
6) 2-C-Methyl-D-erythritol 2,4-cyclodiphosphate <=> 1-Hydroxy-2-methyl-2-butenyl 4-diphosphate. 2-C-Methyl-D-erythritol 2,4-cyclodiphosphate + 2 Reduced ferredoxin <=> 1-Hydroxy-2-methyl-2-butenyl 4-diphosphate + H2O + 2 Oxidized ferredoxin (R08689, EC 1.17.7.1). Catalysed by (E)-4-hydroxy-3-methylbut-2-enyl-diphosphate synthase: ispG (HUT13_00385), ispG (HUT13_22325). Alternatively: 1-Hydroxy-2-methyl-2-butenyl 4-diphosphate + H2O + Oxidized flavodoxin <=> 2-C-Methyl-D-erythritol 2,4-cyclodiphosphate + Reduced flavodoxin (R10859, EC 1.17.7.3). Catalysed by (E)-4-hydroxy-3-methylbut-2-enyl-diphosphate synthase: ispG.
7) 1-Hydroxy-2-methyl-2-butenyl 4-diphosphate <=> Isopentenyl diphosphate. 1-Hydroxy-2-methyl-2-butenyl 4-diphosphate + 2 Reduced ferredoxin + 2 H+ <=> Isopentenyl diphosphate + 2 Oxidized ferredoxin + H2O (R05884, EC 1.17.7.4). Catalysed by 4-hydroxy-3-methylbut-2-en-1-yl diphosphate reductase: ispH (HUT13_00375), HUT13_18185.
8) Isopentenyl diphosphate <=> Dimethylallyl diphosphate (R01123, EC 5.3.3.2). Catalysed by isopentenyl-diphosphate Delta-isomerase: idi (HUT13_25440).

Reaction sequence 4
1) L-Glutamyl-tRNA(Glu) <=> (S)-4-Amino-5-oxopentanoate. L-Glutamyl-tRNA(Glu) + NADPH + H+ <=> (S)-4-Amino-5-oxopentanoate + tRNA(Glu) + NADP+ (R04109, EC 1.2.1.70). Catalysed by glutamyl-tRNA reductase: HUT13_15635.
2) (S)-4-Amino-5-oxopentanoate <=> 5-Aminolevulinate. 5-Aminolevulinate <=> (S)-4-Amino-5-oxopentanoate (R02272, EC 5.4.3.8). Catalysed by glutamate-1-semialdehyde 2,1-aminomutase: hemL (HUT13_15735).
3) 5-Aminolevulinate <=> Porphobilinogen. 2 5-Aminolevulinate <=> Porphobilinogen + 2 H2O (R00036, EC 4.2.1.24). Catalysed by porphobilinogen synthase: hemB (HUT13_15650).
4) Porphobilinogen <=> Hydroxymethylbilane. 4 Porphobilinogen + H2O <=> Hydroxymethylbilane + 4 Ammonia (R00084, EC 2.5.1.61). Catalysed by hydroxymethylbilane synthase: hemC (HUT13_15640).
5) Hydroxymethylbilane <=> Uroporphyrinogen III. Hydroxymethylbilane <=> Uroporphyrinogen III + H2O (R03165, EC 4.2.1.75). Catalysed by uroporphyrinogen-III synthase: HUT13_19220; uroporphyrinogen III methyltransferase / synthase: HUT13_15645.
6) Uroporphyrinogen III <=> Precorrin 2. 2 S-Adenosyl-L-methionine + Uroporphyrinogen III <=> 2 S-Adenosyl-L-homocysteine + Precorrin 2 (R03194, EC 2.1.1.107). Catalysed by uroporphyrin-III C-methyltransferase / precorrin-2 dehydrogenase / sirohydrochlorin ferrochelatase: cobA (HUT13_02705); uroporphyrinogen III methyltransferase / synthase: HUT13_15645.
7) Precorrin 2 <=> Sirohydrochlorin. Precorrin 2 + NAD+ <=> Sirohydrochlorin + NADH + H+ (R03947, EC 1.3.1.76). Catalysed by uroporphyrin-III C-methyltransferase / precorrin-2 dehydrogenase / sirohydrochlorin ferrochelatase: cobA.
8) Sirohydrochlorin <=> Siroheme. Siroheme + 2 H+ <=> Fe2+ + Sirohydrochlorin (R02864, EC 4.99.1.4). Catalysed by uroporphyrin-III C-methyltransferase / precorrin-2 dehydrogenase / sirohydrochlorin ferrochelatase: cobA.

Reaction sequence 5
1) Acetyl-CoA + Oxaloacetate <=> Citrate. Citrate + CoA <=> Acetyl-CoA + H2O + Oxaloacetate (R00351, EC 2.3.3.1). Catalysed by citrate synthase: HUT13_11075, HUT13_20405.
2) Citrate <=> cis-Aconitate. Citrate <=> cis-Aconitate + H2O (R01325, EC 4.2.1.3). Catalysed by aconitate hydratase: acnA (HUT13_23235).
3) cis-Aconitate <=> Isocitrate. Isocitrate <=> cis-Aconitate + H2O (R01900, EC 4.2.1.3). Catalysed by aconitate hydratase: acnA.
4) Isocitrate <=> Glyoxylate. Isocitrate <=> Succinate + Glyoxylate (R00479, EC 4.1.3.1). Catalysed by isocitrate/methylisocitrate lyase: aceA (HUT13_25890).
5) Acetyl-CoA + Glyoxylate <=> (S)-Malate. (S)-Malate + CoA <=> Acetyl-CoA + H2O + Glyoxylate (R00472, EC 2.3.3.9). Catalysed by malate synthase: aceB (HUT13_23640).
6) (S)-Malate <=> Oxaloacetate. (S)-Malate + NAD+ <=> Oxaloacetate + NADH + H+ (R00342, EC 1.1.1.37). Catalysed by malate dehydrogenase: HUT13_17315.

Reaction sequence 6
1) L-Aspartate <=> 4-Phospho-L-aspartate. ATP + L-Aspartate <=> ADP + 4-Phospho-L-aspartate (R00480, EC 2.7.2.4). Catalysed by aspartate kinase: HUT13_12935.
2) 4-Phospho-L-aspartate <=> L-Aspartate 4-semialdehyde. L-Aspartate 4-semialdehyde + Orthophosphate + NADP+ <=> 4-Phospho-L-aspartate + NADPH + H+ (R02291, EC 1.2.1.11). Catalysed by aspartate-semialdehyde dehydrogenase: HUT13_04280.
3) L-Aspartate 4-semialdehyde <=> L-Homoserine. L-Homoserine + NAD+ <=> L-Aspartate 4-semialdehyde + NADH + H+ (R01773, EC 1.1.1.3). Catalysed by homoserine dehydrogenase: HUT13_20480. Alternatively: L-Homoserine + NADP+ <=> L-Aspartate 4-semialdehyde + NADPH + H+ (R01775, EC 1.1.1.3). Catalysed by homoserine dehydrogenase: HUT13_20480.
4) L-Homoserine <=> O-Phospho-L-homoserine. ATP + L-Homoserine <=> ADP + O-Phospho-L-homoserine (R01771, EC 2.7.1.39). Catalysed by homoserine kinase: HUT13_20490.
5) O-Phospho-L-homoserine <=> L-Threonine. O-Phospho-L-homoserine + H2O <=> L-Threonine + Orthophosphate (R01466, EC 4.2.3.1). Catalysed by threonine synthase: HUT13_16375, HUT13_20485.

Reaction sequence 7
1) Ammonia <=> L-Glutamine. ATP + L-Glutamate + Ammonia <=> ADP + Orthophosphate + L-Glutamine (R00253, EC 6.3.1.2). Catalysed by glutamine synthetase: HUT13_03030, glnA (HUT13_06410), HUT13_06450, glnA (HUT13_06520).
2) L-Glutamine <=> Carbamoyl phosphate. 2 ATP + L-Glutamine + HCO3- + H2O <=> 2 ADP + Orthophosphate + L-Glutamate + Carbamoyl phosphate (R00575, EC 6.3.5.5). Catalysed by carbamoyl-phosphate synthase large subunit: carB (HUT13_02385); carbamoyl-phosphate synthase small subunit: carA (HUT13_02390).
3) Carbamoyl phosphate <=> L-Citrulline. Carbamoyl phosphate + L-Ornithine <=> Orthophosphate + L-Citrulline (R01398, EC 2.1.3.3). Catalysed by ornithine carbamoyltransferase: argF (HUT13_23125).
4) L-Citrulline <=> N-(L-Arginino)succinate. ATP + L-Citrulline + L-Aspartate <=> AMP + Diphosphate + N-(L-Arginino)succinate (R01954, EC 6.3.4.5). Catalysed by argininosuccinate synthase: argG (HUT13_01555).
5) N-(L-Arginino)succinate <=> L-Arginine. N-(L-Arginino)succinate <=> Fumarate + L-Arginine (R01086, EC 4.3.2.1). Catalysed by argininosuccinate lyase: argH (HUT13_02800).
6) L-Arginine <=> CO2 + Ammonia. L-Arginine + 2 H2O <=> L-Ornithine + CO2 + 2 Ammonia (R13308, EC 3.5.3.27). Catalysed by arginine dihydrolase: HUT13_01765.

Reaction sequence 8
1) L-Valine <=> 3-Methyl-2-oxobutanoic acid. Reaction R01214 (HUT13_02655, HUT13_21640), as in step 5 of reaction sequence 1.
2) 3-Methyl-2-oxobutanoic acid <=> 2-Dehydropantoate. 5,10-Methylenetetrahydrofolate + 3-Methyl-2-oxobutanoic acid + H2O <=> Tetrahydrofolate + 2-Dehydropantoate (R01226, EC 2.1.2.11). Catalysed by 3-methyl-2-oxobutanoate hydroxymethyltransferase: panB (HUT13_06570).
3) 2-Dehydropantoate <=> (R)-Pantoate. (R)-Pantoate + NADP+ <=> 2-Dehydropantoate + NADPH + H+ (R02472, EC 1.1.1.169). Catalysed by 2-dehydropantoate 2-reductase: HUT13_14665.
4) New starting compound: L-Aspartate <=> beta-Alanine. L-Aspartate <=> beta-Alanine + CO2 (R00489, EC 4.1.1.11, 4.1.1.15). Catalysed by aspartate 1-decarboxylase: HUT13_22750; glutamate decarboxylase: HUT13_14670.
5) (R)-Pantoate + beta-Alanine <=> Pantothenate. ATP + (R)-Pantoate + beta-Alanine <=> AMP + Diphosphate + Pantothenate (R02473, EC 6.3.2.1). Catalysed by pantoate--beta-alanine ligase: HUT13_12095.

Reaction sequence 9
1) 3-Methyl-2-oxobutanoic acid + Acetyl-CoA <=> alpha-Isopropylmalate. alpha-Isopropylmalate + CoA <=> Acetyl-CoA + 3-Methyl-2-oxobutanoic acid + H2O (R01213, EC 2.3.3.13). Catalysed by 2-isopropylmalate synthase: leuA (HUT13_08090), HUT13_21645.
2) alpha-Isopropylmalate <=> (2R,3S)-3-Isopropylmalate. alpha-Isopropylmalate <=> 2-Isopropylmaleate + H2O (R03968, EC 4.2.1.33). Catalysed by 3-isopropylmalate/(R)-2-methylmalate dehydratase large subunit: leuC (HUT13_21765); 3-isopropylmalate/(R)-2-methylmalate dehydratase small subunit: leuD (HUT13_21770). Then: (2R,3S)-3-Isopropylmalate <=> 2-Isopropylmaleate + H2O (R04001, EC 4.2.1.33). Catalysed by 3-isopropylmalate/(R)-2-methylmalate dehydratase large subunit: leuC; 3-isopropylmalate/(R)-2-methylmalate dehydratase small subunit: leuD.
3) (2R,3S)-3-Isopropylmalate => 4-Methyl-2-oxopentanoate. (2R,3S)-3-Isopropylmalate + NAD+ <=> (2S)-2-Isopropyl-3-oxosuccinate + NADH + H+ (R04426, EC 1.1.1.85). Catalysed by 3-isopropylmalate dehydrogenase: HUT13_21635. Then: 4-Methyl-2-oxopentanoate + CO2 <=> (2S)-2-Isopropyl-3-oxosuccinate (R01652). Non-enzymatic.

Reaction sequence 10
1) Dimethylallyl diphosphate + Isopentenyl diphosphate <=> Geranyl diphosphate. Dimethylallyl diphosphate + Isopentenyl diphosphate <=> Diphosphate + Geranyl diphosphate (R01658, EC 2.5.1.1). Catalysed by geranylgeranyl diphosphate synthase, type I: HUT13_00430, HUT13_00440, HUT13_02805, HUT13_07640, HUT13_13310, HUT13_25505, HUT13_25930.
2) Geranyl diphosphate + Isopentenyl diphosphate <=> trans,trans-Farnesyl diphosphate. Geranyl diphosphate + Isopentenyl diphosphate <=> Diphosphate + trans,trans-Farnesyl diphosphate (R02003, EC 2.5.1.10). Catalysed by geranylgeranyl diphosphate synthase, type I: HUT13_00430, HUT13_00440, HUT13_02805, HUT13_07640, HUT13_13310, HUT13_25505, HUT13_25930.
3) trans,trans-Farnesyl diphosphate + Isopentenyl diphosphate <=> Geranylgeranyl diphosphate. trans,trans-Farnesyl diphosphate + Isopentenyl diphosphate <=> Diphosphate + Geranylgeranyl diphosphate (R02061, EC 2.5.1.29). Catalysed by geranylgeranyl diphosphate synthase, type I: HUT13_00430, HUT13_00440, HUT13_02805, HUT13_07640, HUT13_13310, HUT13_25505, HUT13_25930.

Reaction sequence 11
1) L-Serine <=> O-Acetyl-L-serine. L-Serine + Acetyl-CoA <=> O-Acetyl-L-serine + CoA (R00586, EC 2.3.1.30). Catalysed by serine O-acetyltransferase: HUT13_01145.
2) O-Acetyl-L-serine + Hydrogen sulfide <=> L-Cysteine. O-Acetyl-L-serine + Hydrogen sulfide <=> L-Cysteine + Acetate (R00897, EC 2.5.1.47). Catalysed by cysteine synthase: cysK (HUT13_01140), HUT13_04165, HUT13_21225.

Reaction sequence 12 (genes listed for only part of it)
1) L-Glutamate <=> L-Glutamyl-tRNA(Glu). tRNA(Glu) + L-Glutamate + ATP <=> L-Glutamyl-tRNA(Glu) + Diphosphate + AMP (R05578, EC 6.1.1.17). Catalysed by glutamyl-tRNA synthetase: HUT13_21710.
2) L-Glutamyl-tRNA(Glu) <=> (S)-4-Amino-5-oxopentanoate. Reaction R04109 (HUT13_15635), as in step 1 of reaction sequence 4.
3) (S)-4-Amino-5-oxopentanoate <=> 5-Aminolevulinate. Reaction R02272 (hemL), as in step 2 of reaction sequence 4.
4) 5-Aminolevulinate <=> Porphobilinogen. Reaction R00036 (hemB), as in step 3 of reaction sequence 4.
5) Porphobilinogen <=> Hydroxymethylbilane. Reaction R00084 (hemC), as in step 4 of reaction sequence 4.
6) Hydroxymethylbilane <=> Uroporphyrinogen III. Reaction R03165 (HUT13_19220, HUT13_15645), as in step 5 of reaction sequence 4.
7) Uroporphyrinogen III <=> Coproporphyrinogen III. Uroporphyrinogen III <=> Coproporphyrinogen III + 4 CO2 (R03197, EC 4.1.1.37). Catalysed by uroporphyrinogen decarboxylase: hemE (HUT13_23315).
8) Coproporphyrinogen III <=> Protoporphyrinogen IX. Reaction R03220 or R06895.
9) Protoporphyrinogen IX <=> Protoporphyrin. Protoporphyrinogen IX + 3 Oxygen <=> Protoporphyrin + 3 Hydrogen peroxide (R03222, EC 1.3.3.4). Catalysed by protoporphyrinogen/coproporphyrinogen III oxidase: hemG (HUT13_23320).
10) Protoporphyrin <=> Heme. Protoporphyrin + Fe2+ <=> Heme + 2 H+ (R00310, EC 4.98.1.1). Catalysed by protoporphyrin/coproporphyrin ferrochelatase: HUT13_22920.

Reaction sequence 13 (genes listed for only part of it)
1) GTP <=> 2,5-Diamino-6-(5-phospho-D-ribosylamino)pyrimidin-4(3H)-one. GTP + 4 H2O <=> Formate + 2,5-Diamino-6-(5-phospho-D-ribosylamino)pyrimidin-4(3H)-one + 2 Orthophosphate (R00425, EC 3.5.4.25). Catalysed by 3,4-dihydroxy 2-butanone 4-phosphate synthase / GTP cyclohydrolase II: HUT13_02275.
2) 2,5-Diamino-6-(5-phospho-D-ribosylamino)pyrimidin-4(3H)-one <=> 5-Amino-6-(5'-phosphoribosylamino)uracil. 2,5-Diamino-6-(5-phospho-D-ribosylamino)pyrimidin-4(3H)-one + H2O <=> 5-Amino-6-(5'-phosphoribosylamino)uracil + Ammonia (R03459, EC 3.5.4.26). Catalysed by diaminohydroxyphosphoribosylaminopyrimidine deaminase / 5-amino-6-(5-phosphoribosylamino)uracil reductase: ribD (HUT13_02290).
3) 5-Amino-6-(5'-phosphoribosylamino)uracil <=> 5-Amino-6-(5'-phospho-D-ribitylamino)uracil. 5-Amino-6-(5'-phospho-D-ribitylamino)uracil + NADP+ <=> 5-Amino-6-(5'-phosphoribosylamino)uracil + NADPH + H+ (R03458, EC 1.1.1.193). Catalysed by diaminohydroxyphosphoribosylaminopyrimidine deaminase / 5-amino-6-(5-phosphoribosylamino)uracil reductase: ribD.
4) 5-Amino-6-(5'-phospho-D-ribitylamino)uracil <=> 5-Amino-6-(1-D-ribitylamino)uracil. Reaction R07280.
5) New starting compound: D-Ribulose 5-phosphate <=> L-3,4-Dihydroxybutan-2-one 4-phosphate. D-Ribulose 5-phosphate <=> L-3,4-Dihydroxybutan-2-one 4-phosphate + Formate (R07281, EC 4.1.99.12). Catalysed by 3,4-dihydroxy 2-butanone 4-phosphate synthase / GTP cyclohydrolase II: HUT13_02275.
6) 5-Amino-6-(1-D-ribitylamino)uracil + L-3,4-Dihydroxybutan-2-one 4-phosphate <=> 6,7-Dimethyl-8-(D-ribityl)lumazine. 5-Amino-6-(1-D-ribitylamino)uracil + L-3,4-Dihydroxybutan-2-one 4-phosphate <=> 6,7-Dimethyl-8-(D-ribityl)lumazine + 2 H2O + Orthophosphate (R04457, EC 2.5.1.78). Catalysed by 6,7-dimethyl-8-ribityllumazine synthase: HUT13_02270.
7) 6,7-Dimethyl-8-(D-ribityl)lumazine <=> Riboflavin. 2 6,7-Dimethyl-8-(D-ribityl)lumazine <=> Riboflavin + 5-Amino-6-(1-D-ribitylamino)uracil (R00066, EC 2.5.1.9). Catalysed by riboflavin synthase: HUT13_02285.
8) Riboflavin <=> FMN. ATP + Riboflavin <=> ADP + FMN (R00549, EC 2.7.1.26). Catalysed by riboflavin kinase / FMN adenylyltransferase: HUT13_22395.
9) FMN <=> FAD. ATP + FMN <=> Diphosphate + FAD (R00161, EC 2.7.7.2). Catalysed by riboflavin kinase / FMN adenylyltransferase: HUT13_22395.

Reaction sequence 14 (genes listed for only part of it)
1) L-Aspartate <=> 4-Phospho-L-aspartate. Reaction R00480 (HUT13_12935), as in step 1 of reaction sequence 6.
2) 4-Phospho-L-aspartate <=> L-Aspartate 4-semialdehyde. Reaction R02291 (HUT13_04280), as in step 2 of reaction sequence 6.
3) L-Aspartate 4-semialdehyde <=> (2S,4S)-4-Hydroxy-2,3,4,5-tetrahydrodipicolinate. L-Aspartate 4-semialdehyde + Pyruvate <=> (2S,4S)-4-Hydroxy-2,3,4,5-tetrahydrodipicolinate + H2O (R10147, EC 4.3.3.7). Catalysed by 4-hydroxy-tetrahydrodipicolinate synthase: HUT13_04850, dapA (HUT13_04885), dapA (HUT13_22525).
4) (2S,4S)-4-Hydroxy-2,3,4,5-tetrahydrodipicolinate <=> 2,3,4,5-Tetrahydrodipicolinate. 2,3,4,5-Tetrahydrodipicolinate + NAD+ + H2O <=> (2S,4S)-4-Hydroxy-2,3,4,5-tetrahydrodipicolinate + NADH + H+ (R04198, EC 1.17.1.8). Catalysed by 4-hydroxy-tetrahydrodipicolinate reductase: HUT13_22500. Alternatively: 2,3,4,5-Tetrahydrodipicolinate + NADP+ + H2O <=> (2S,4S)-4-Hydroxy-2,3,4,5-tetrahydrodipicolinate + NADPH + H+ (R04199, EC 1.17.1.8). Catalysed by 4-hydroxy-tetrahydrodipicolinate reductase: HUT13_22500.
5) 2,3,4,5-Tetrahydrodipicolinate <=> LL-2,6-Diaminoheptanedioate. Reaction R07613.
6) LL-2,6-Diaminoheptanedioate <=> meso-2,6-Diaminoheptanedioate (R02735, EC 5.1.1.7). Catalysed by diaminopimelate epimerase: HUT13_22700.
7) meso-2,6-Diaminoheptanedioate <=> L-Lysine. meso-2,6-Diaminoheptanedioate <=> L-Lysine + CO2 (R00451, EC 4.1.1.20). Catalysed by diaminopimelate decarboxylase: HUT13_11675, lysA (HUT13_20475).

Reaction sequence 15 (genes listed for only part of it)
1) Phosphoenolpyruvate + D-Erythrose 4-phosphate <=> 2-Dehydro-3-deoxy-D-arabino-heptonate 7-phosphate. Phosphoenolpyruvate + D-Erythrose 4-phosphate + H2O <=> 2-Dehydro-3-deoxy-D-arabino-heptonate 7-phosphate + Orthophosphate (R01826, EC 2.5.1.54). Catalysed by 3-deoxy-7-phosphoheptulonate synthase: HUT13_06030, HUT13_19305.
2) 2-Dehydro-3-deoxy-D-arabino-heptonate 7-phosphate <=> 3-Dehydroquinate. 2-Dehydro-3-deoxy-D-arabino-heptonate 7-phosphate <=> 3-Dehydroquinate + Orthophosphate (R03083, EC 4.2.3.4). Catalysed by 3-dehydroquinate synthase: HUT13_02440.
3) 3-Dehydroquinate <=> 3-Dehydroshikimate. 3-Dehydroquinate <=> 3-Dehydroshikimate + H2O (R03084, EC 4.2.1.10). Catalysed by 3-dehydroquinate dehydratase II: aroQ (HUT13_15490).
4) 3-Dehydroshikimate <=> Shikimate. Reaction R02413.
5) Shikimate <=> Shikimate 3-phosphate. ATP + Shikimate <=> ADP + Shikimate 3-phosphate (R02412, EC 2.7.1.71). Catalysed by shikimate kinase: HUT13_02445.
6) Shikimate 3-phosphate <=> 5-O-(1-Carboxyvinyl)-3-phosphoshikimate. Phosphoenolpyruvate + Shikimate 3-phosphate <=> Orthophosphate + 5-O-(1-Carboxyvinyl)-3-phosphoshikimate (R03460, EC 2.5.1.19). Catalysed by 3-phosphoshikimate 1-carboxyvinyltransferase: aroA (HUT13_18895).
7) 5-O-(1-Carboxyvinyl)-3-phosphoshikimate <=> Chorismate. 5-O-(1-Carboxyvinyl)-3-phosphoshikimate <=> Chorismate + Orthophosphate (R01714, EC 4.2.3.5). Catalysed by chorismate synthase: aroC (HUT13_02450).

Reaction sequence 16
1) Chorismate <=> Anthranilate. Chorismate + Ammonia <=> Anthranilate + Pyruvate + H2O (R00985, EC 4.1.3.27). Catalysed by anthranilate synthase component I: HUT13_05470. Alternatively: Chorismate + L-Glutamine <=> Anthranilate + Pyruvate + L-Glutamate (R00986, EC 4.1.3.27). Catalysed by anthranilate synthase component I: HUT13_05470.
2) Anthranilate <=> N-(5-Phospho-D-ribosyl)anthranilate. N-(5-Phospho-D-ribosyl)anthranilate + Diphosphate <=> Anthranilate + 5-Phospho-alpha-D-ribose 1-diphosphate (R01073, EC 2.4.2.18). Catalysed by anthranilate phosphoribosyltransferase: trpD (HUT13_06140).
3) N-(5-Phospho-D-ribosyl)anthranilate <=> 1-(2-Carboxyphenylamino)-1-deoxy-D-ribulose 5-phosphate (R03509, EC 5.3.1.24). Catalysed by phosphoribosyl isomerase A: priA.
4) 1-(2-Carboxyphenylamino)-1-deoxy-D-ribulose 5-phosphate <=> Indoleglycerol phosphate. 1-(2-Carboxyphenylamino)-1-deoxy-D-ribulose 5-phosphate <=> Indoleglycerol phosphate + CO2 + H2O (R03508, EC 4.1.1.48). Catalysed by indole-3-glycerol phosphate synthase: trpC (HUT13_05450).
5) Indoleglycerol phosphate <=> L-Tryptophan. L-Serine + Indoleglycerol phosphate <=> L-Tryptophan + D-Glyceraldehyde 3-phosphate + H2O (R02722, EC 4.2.1.20). Catalysed by tryptophan synthase alpha chain: HUT13_05435; tryptophan synthase beta chain: trpB (HUT13_05440); tryptophan synthase beta chain: HUT13_05590.

Reaction sequence 17 (genes listed for only part of it)
1) D-Glucose 1-phosphate <=> ADP-glucose. Reaction R00948.
2) ADP-glucose <=> Amylose. Reaction R02421.
3) Amylose <=> Starch (R02110, EC 2.4.1.18). Catalysed by 1,4-alpha-glucan branching enzyme: glgB (HUT13_21100).
4) Starch <=> Maltodextrin. Starch + n H2O <=> (n+1) Maltodextrin (R11261, EC 3.2.1.68). Catalysed by isoamylase: glgX (HUT13_21180).
5) Maltodextrin <=> 1-alpha-D-[(1->4)-alpha-D-Glucosyl](n-1)-alpha-D-glucopyranoside (R01824, EC 5.4.99.15). Catalysed by (1->4)-alpha-D-glucan 1-alpha-D-glucosylmutase: treY (HUT13_23390).
6) 1-alpha-D-[(1->4)-alpha-D-Glucosyl](n-1)-alpha-D-glucopyranoside <=> alpha,alpha-Trehalose. 1-alpha-D-[(1->4)-alpha-D-Glucosyl](n-1)-alpha-D-glucopyranoside + H2O <=> alpha,alpha-Trehalose + Maltodextrin (R11256, EC 3.2.1.141). Catalysed by maltooligosyltrehalose trehalohydrolase: treZ (HUT13_23375).

Reaction sequence 18
1) Chorismate <=> Prephenate (R01715, EC 5.4.99.5). Catalysed by chorismate mutase: HUT13_05360; chorismate mutase: HUT13_17110.
2) Prephenate <=> Phenylpyruvate. Prephenate <=> Phenylpyruvate + H2O + CO2 (R01373, EC 4.2.1.51). Catalysed by prephenate dehydratase: pheA (HUT13_13615).
3) Phenylpyruvate <=> L-Phenylalanine. L-Phenylalanine + 2-Oxoglutarate <=> Phenylpyruvate + L-Glutamate (R00694, EC 2.6.1.1, 2.6.1.9). Catalysed by aspartate aminotransferase: HUT13_05540, HUT13_09385; histidinol-phosphate aminotransferase: HUT13_05690, HUT13_10740, hisC.

Reaction sequence 19 (genes listed for only part of it)
1) dTDP-4-oxo-6-deoxy-D-glucose <=> dTDP-3,4-dioxo-2,6-dideoxy-D-glucose. dTDP-4-oxo-6-deoxy-D-glucose <=> dTDP-3,4-dioxo-2,6-dideoxy-D-glucose + H2O (R05518, EC 4.2.1.159). Catalysed by dTDP-4-dehydro-6-deoxy-alpha-D-glucopyranose 2,3-dehydratase: HUT13_24970.
2) dTDP-3,4-dioxo-2,6-dideoxy-D-glucose <=> dTDP-4-oxo-2,6-dideoxy-D-glucose. dTDP-3,4-dioxo-2,6-dideoxy-D-glucose + NADPH + H+ <=> dTDP-4-oxo-2,6-dideoxy-D-glucose + NADP+ (R05526, EC 1.1.1.384). Catalysed by dTDP-3,4-didehydro-2,6-dideoxy-alpha-D-glucose 3-reductase: HUT13_24975.
3) dTDP-4-oxo-2,6-dideoxy-D-glucose <=> dTDP-4-oxo-2,3,6-trideoxy-D-glucose. dTDP-4-oxo-2,6-dideoxy-D-glucose + Reduced ferredoxin + H+ <=> dTDP-4-oxo-2,3,6-trideoxy-D-glucose + H2O + Oxidized ferredoxin (R08930, EC 4.2.1.164). Catalysed by dTDP-4-dehydro-2,6-dideoxy-D-glucose 3-dehydratase: rfbH (HUT13_24960).
4) dTDP-4-oxo-2,3,6-trideoxy-D-glucose <=> dTDP-4-amino-2,3,4,6-tetradeoxy-D-glucose. Reaction R08931.
5) dTDP-4-amino-2,3,4,6-tetradeoxy-D-glucose <=> dTDP-D-forosamine. Reaction R08932.

Reaction sequence 20
1) L-Glutamate + L-Cysteine => gamma-L-Glutamyl-L-cysteine. ATP + L-Glutamate + L-Cysteine <=> ADP + Orthophosphate + gamma-L-Glutamyl-L-cysteine (R00894, EC 6.3.2.2). Catalysed by glutamate---cysteine ligase: egtA (HUT13_20285).

This pathway is Biosynthesis of secondary metabolites - Streptomyces harbinensis.
KEGG pathway shar01110
Class: Pathway map
